modelGb1_bin20 (Angione-Lab/XTREAM-WP2-metabolic-modelling): Cell Envelope Biosynthesis
Organism: an organism or community that the file does not name
25 reactions and 10 genes.
The model file names no subsystems; reactions are grouped by the subsystem or pathway that their identifiers have in BiGG, VMH, KEGG or MetaCyc, so a group may be only a fragment of its pathway.

1. Fatty-acid-CoA ligase (tetradecenoate transport via vectoral Co-A coupling)
   ATP [cytosol] + CoA [cytosol] + H+ [periplasm] + Tetradecenoate (n-C14:1) [periplasm] → AMP [cytosol] + H+ [cytosol] + Diphosphate [cytosol] + Tetradecenoyl-CoA (n-C14:1CoA) [cytosol]
   MetaNetX MNXR99149

2. Fatty-acid-CoA thioesterase (tetradecenoate)
   H2O + Tetradecenoyl-CoA (n-C14:1CoA) → CoA + H+ + Tetradecenoate (n-C14:1)  (cytosol)
   MetaNetX MNXR99130

3. Acyl-[acyl-carrier-protein] synthetase  (n-C14:1), EC 6.2.1.20
   Acyl carrier protein + ATP + Tetradecenoate (n-C14:1) → AMP + Diphosphate + Cis-tetradec-7-enoyl-[acyl-carrier protein] (n-C14:1)  (cytosol)
   Genes: NODE_29321_length_3368_cov_32_610927
   MetaNetX MNXR95141

4. Fatty-acid-CoA ligase (hexadecenoate transport via vectoral Co-A coupling)
   ATP [cytosol] + CoA [cytosol] + H+ [periplasm] + Hexadecenoate (n-C16:1) [periplasm] → AMP [cytosol] + H+ [cytosol] + Hexadecenoyl-CoA (n-C16:1CoA) [cytosol] + Diphosphate [cytosol]
   MetaNetX MNXR99158

5. Fatty-acid-CoA thioesterase (hexadecenoate)
   H2O + Hexadecenoyl-CoA (n-C16:1CoA) → CoA + H+ + Hexadecenoate (n-C16:1)  (cytosol)
   MetaNetX MNXR99132

6. Acyl-[acyl-carrier-protein] synthetase  (n-C16:1)
   Acyl carrier protein + ATP + Hexadecenoate (n-C16:1) → AMP + Cis-hexadec-9-enoyl-[acyl-carrier protein] (n-C16:1) + Diphosphate  (cytosol)
   Genes: NODE_29321_length_3368_cov_32_610927
   MetaNetX MNXR95143

7. Glucosamine-1-phosphate N-acetyltransferase, EC 2.3.1.157, 2.3.1.4
   Acetyl-CoA + D-Glucosamine 1-phosphate → N-Acetyl-D-glucosamine 1-phosphate + CoA + H+  (cytosol)
   Genes: NODE_21556_length_4032_cov_26_846618
   MetaNetX MNXR99841

8. UDP-N-acetylglucosamine diphosphorylase, EC 2.7.7.23
   N-Acetyl-D-glucosamine 1-phosphate + H+ + UTP → Diphosphate + UDP-N-acetyl-D-glucosamine  (cytosol)
   Genes: NODE_21556_length_4032_cov_26_846618
   MetaNetX MNXR105033

9. UDP-N-acetylglucosamine 1-carboxyvinyltransferase, EC 2.5.1.7
   Phosphoenolpyruvate + UDP-N-acetyl-D-glucosamine → Phosphate + UDP-N-acetyl-3-O-(1-carboxyvinyl)-D-glucosamine  (cytosol)
   Genes: NODE_9428_length_6400_cov_29_219701
   Rhea 18681, 18682; KEGG R00660; MetaNetX MNXR105032

10. UDP-N-acetylenolpyruvoylglucosamine reductase, EC 1.3.1.98
   H+ + NADPH + UDP-N-acetyl-3-O-(1-carboxyvinyl)-D-glucosamine → NADP+ + UDP-N-acetylmuramate  (cytosol)
   Genes: NODE_11650_length_5710_cov_28_934571
   Rhea 12248, 12249; KEGG R03192; MetaNetX MNXR141027

11. UDP-N-acetylmuramoyl-L-alanine synthetase, EC 6.3.2.8
   L-Alanine + ATP + UDP-N-acetylmuramate → ADP + H+ + Phosphate + UDP-N-acetylmuramoyl-L-alanine  (cytosol)
   Genes: NODE_1578_length_15994_cov_30_551728
   Rhea 23372, 23373; KEGG R03193; MetaNetX MNXR141024

12. UDP-N-acetylmuramoyl-L-alanyl-D-glutamate synthetase, EC 6.3.2.9
   ATP + D-Glutamate + UDP-N-acetylmuramoyl-L-alanine → ADP + H+ + Phosphate + UDP-N-acetylmuramoyl-L-alanyl-D-glutamate  (cytosol)
   Rhea 16429, 16430; KEGG R02783; MetaNetX MNXR105038

13. UDP-N-acetylmuramoyl-L-alanyl-D-glutamyl-meso-2,6-diaminopimelate synthetase, EC 6.3.2.13
   Meso-2,6-Diaminoheptanedioate + ATP + UDP-N-acetylmuramoyl-L-alanyl-D-glutamate → ADP + H+ + Phosphate + UDP-N-acetylmuramoyl-L-alanyl-D-gamma-glutamyl-meso-2,6-diaminopimelate  (cytosol)
   MetaNetX MNXR105013

14. UDP-N-acetylmuramoyl-L-alanyl-D-glutamyl-meso-2,6-diaminopimeloyl-D-alanyl-D-alanine synthetase, EC 6.3.2.10
   D-Alanyl-D-alanine + ATP + UDP-N-acetylmuramoyl-L-alanyl-D-gamma-glutamyl-meso-2,6-diaminopimelate → ADP + H+ + Phosphate + UDP-N-acetylmuramoyl-L-alanyl-D-glutamyl-meso-2,6-diaminopimeloyl-D-alanyl-D-alanine  (cytosol)
   MetaNetX MNXR105094

15. Phospho-N-acetylmuramoyl-pentapeptide-transferase (meso-2,6-diaminopimelate), EC 2.7.8.13
   Undecaprenyl phosphate + UDP-N-acetylmuramoyl-L-alanyl-D-glutamyl-meso-2,6-diaminopimeloyl-D-alanyl-D-alanine → Undecaprenyl-diphospho-N-acetylmuramoyl-L-alanyl-D-glutamyl-meso-2,6-diaminopimeloyl-D-alanyl-D-alanine + UMP  (cytosol)
   MetaNetX MNXR102373

16. UDP-N-acetylglucosamine-N-acetylmuramyl-(pentapeptide)pyrophosphoryl-undecaprenol N-acetylglucosamine transferase, EC 2.4.1.227
   UDP-N-acetyl-D-glucosamine + Undecaprenyl-diphospho-N-acetylmuramoyl-L-alanyl-D-glutamyl-meso-2,6-diaminopimeloyl-D-alanyl-D-alanine → H+ + Undecaprenyl-diphospho-N-acetylmuramoyl-(N-acetylglucosamine)-L-ala-D-glu-meso-2,6-diaminopimeloyl-D-ala-D-ala + UDP  (cytosol)
   Rhea 31227, 31228; KEGG R05032, R06174; MetaNetX MNXR139325

17. UTP-glucose-1-phosphate uridylyltransferase (irreversible), EC 2.7.7.64, 2.7.7.9
   D-Glucose 1-phosphate + H+ + UTP → Diphosphate + UDPglucose  (cytosol)
   Genes: NODE_57922_length_2245_cov_42_696347
   Rhea 19889, 19890; KEGG R00289; MetaNetX MNXR143121

18. Glutamine-fructose-6-phosphate transaminase, EC 2.6.1.16
   D-Fructose 6-phosphate + L-Glutamine → D-Glucosamine 6-phosphate + L-Glutamate  (cytosol)
   Genes: NODE_83725_length_1791_cov_28_268433
   MetaNetX MNXR100107

19. Phosphoglucosamine mutase, EC 5.4.2.10
   D-Glucosamine 1-phosphate ⇌ D-Glucosamine 6-phosphate  (cytosol)
   Genes: NODE_153663_length_1208_cov_29_182134
   Rhea 23424, 23425; KEGG R02060; MetaNetX MNXR102526

20. Myo-inositol 1-phosphatase, EC 3.1.3.25
   H2O + 1D-myo-Inositol 1-phosphate → Myo-Inositol + Phosphate  (cytosol)
   Genes: NODE_148208_length_1238_cov_31_480135
   Rhea 27670, 27671; KEGG R01185; MetaNetX MNXR101570

21. Undecaprenyl-diphosphatase
   H2O + Undecaprenyl diphosphate → H+ + Phosphate + Undecaprenyl phosphate  (cytosol)
   Genes: NODE_141826_length_1275_cov_27_845902
   Rhea 17069, 17070; MetaNetX MNXR105042

22. Undecaprenyl phosphate transport (external to cytoplasm)
   Undecaprenyl phosphate [extracellular space] → Undecaprenyl phosphate [cytosol]
   MetaNetX MNXR105045

23. Acyl-[acyl-carrier-protein] synthetase  (n-C12:0), EC 6.2.1.
   Acyl carrier protein + ATP + Dodecanoate (n-C12:0) → AMP + Dodecanoyl-ACP (n-C12:0ACP) + Diphosphate  (cytosol)
   Genes: NODE_29321_length_3368_cov_32_610927
   MetaNetX MNXR95146

24. Acyl-[acyl-carrier-protein] synthetase  (n-C8:0), EC 6.2.1.
   Acyl carrier protein + ATP + Octanoate (n-C8:0) → AMP + Octanoyl-ACP (n-C8:0ACP) + Diphosphate  (cytosol)
   Genes: NODE_29321_length_3368_cov_32_610927
   MetaNetX MNXR95148

25. Fatty-acyl-ACP hydrolase, EC 3.1.2.21
   H2O + Octanoyl-ACP (n-C8:0ACP) → Acyl carrier protein + H+ + Octanoate (n-C8:0)  (cytosol)
   MetaNetX MNXR99125